One subsystem of Lactobacillus sharpeae JCM 1186 = DSM 20505 (Tjmoutinho/Lactobacillus), a genome-scale metabolic model of Lacticaseibacillus sharpeae JCM 1186 = DSM 20505: 10 reactions and 8 genes.
The model file names no subsystems; reactions are grouped by the subsystem or pathway that their identifiers have in BiGG, VMH, KEGG or MetaCyc, so a group may be only a fragment of its pathway.

reaction | equation | compartment | EC | gene rule | PMID
N-Ribosylnicotinamide:orthophosphate ribosyltransferase | Phosphate + N-Ribosylnicotinamide ⇌ H+ + Nicotinamide + Ribose 1-phosphate | cytosol | 2.4.2.1 | 1291052_._5_._peg_._1500 | -
Nicotinamide amidohydrolase | H2O + Nicotinamide → NH3 + Niacin | cytosol | 3.5.1.19, 3.5.1.4 | 1291052_._5_._peg_._617 | -
Nicotinate D-ribonucleoside:orthophosphate ribosyltransferase | Phosphate + Nicotinate D-ribonucleoside ⇌ H+ + Niacin + Ribose 1-phosphate | cytosol | 2.4.2.1 | 1291052_._5_._peg_._1500 | -
Nicotinate D-ribonucleotide:diphosphate phosphoribosyltransferase | PPi + Nicotinate ribonucleotide ⇌ PRPP + Niacin | cytosol | 2.4.2.11 | 1291052_._5_._peg_._585 | -
Nicotinate-nucleotide:pyrophosphate phosphoribosyltransferase (carboxylating) | H+ + PRPP + Quinolinate → CO2 + PPi + Nicotinate ribonucleotide | cytosol | 2.4.2.19 | 1291052_._5_._peg_._592 | -
ATP:nicotinamide-nucleotide adenylyltransferase | ATP + Nicotinate ribonucleotide ⇌ PPi + Deamido-NAD | cytosol | 2.7.7.1, 2.7.7.18 | 1291052_._5_._peg_._91 or 1291052_._5_._peg_._91 | -
deamido-NAD+:ammonia ligase (AMP-forming) | ATP + NH3 + Deamido-NAD → NAD + PPi + AMP + 2 H+ | cytosol | 6.3.1.5, 6.3.5.1 | 1291052_._5_._peg_._586 | -
ATP:N-ribosylnicotinamide 5'-phosphotransferase | ATP + N-Ribosylnicotinamide ⇌ ADP + H+ + Nicotinamide ribonucleotide | cytosol | 2.7.1.22 | 1291052_._5_._peg_._1104 | -
ATP:nicotinamide-nucleotide adenylyltransferase | ATP + Nicotinamide ribonucleotide ⇌ NAD + PPi | cytosol | 2.7.7.1, 2.7.7.18 | 1291052_._5_._peg_._91 | -
ATP:NAD+ 2'-phosphotransferase | ATP + NAD ⇌ NADP + ADP + H+ | cytosol | 2.7.1.23 | 1291052_._5_._peg_._1257 | -

Subsystem: Nicotinate and nicotinamide metabolism